AGORA2 Bacteroides ovatus 3 8 47FAA: Starch and sucrose metabolism
Organism: Bacteroides ovatus 3 8 47FAA
32 reactions and 89 genes.

1. Alpha-Amylase, Extracellular (Glygn2 -> Glygn4), periplasmatic
   glycogen, structure 2 (glycogenin-1,6-{7[1,4-Glc], 4[1,4-Glc]}) + 8 Water -> 8 D-glucose + glycogen, structure 4 (glycogenin-1,6-{2[1,4-Glc], [1,4-Glc]})  (periplasm)

2. Oligo-1, 6-Glucosidase (Glygn4 -> Glygn5), Extracellular, periplasmatic
   glycogen, structure 4 (glycogenin-1,6-{2[1,4-Glc], [1,4-Glc]}) + Water -> D-glucose + glycogen, structure 5 (glycogenin-2[1,4-Glc])  (periplasm)

3. Glucoamylase, Extracellular (Glygn5 -> Malt), periplasmatic
   glycogen, structure 5 (glycogenin-2[1,4-Glc]) + Water -> Tyr-194 of apo-glycogenin protein (primer for glycogen synthesis) + Maltose  (periplasm)

4. Amylopectin hydrolysis, periplasmatic
   Amylopectin, 900 repeat units + 299 Water -> 300 maltotriose  (periplasm)

5. amylose hydrolysis by alpha-1,4-amylase, periplasmatic
   amylose (n=300 repeat units, alpha-1,4-glc) + 199 Water -> 100 D-glucose + 100 Maltose  (periplasm)

6. 1,4-beta-D-Glucan glucohydrolase
   Celloheptaose + Water <-> Cellohexaose + D-glucose  (cytosol)
   Genes: HMPREF1017_RS22780 or WP_032851872.1

7. 1,4-beta-D-Glucan glucohydrolase
   Cellohexaose + Water <-> Cellopentaose + D-glucose  (cytosol)
   Genes: WP_032851872.1 or HMPREF1017_RS22780

8. 1,4-beta-D-Glucan glucohydrolase
   Cellopentaose + Water <-> Cellotetraose + D-glucose  (cytosol)
   Genes: HMPREF1017_RS22780 or WP_032851872.1

9. 1,4-beta-D-Glucan glucohydrolase
   Cellotetraose + Water <-> Cellotriose + D-glucose  (cytosol)
   Genes: WP_032851872.1 or HMPREF1017_RS22780

10. Cellotriose glucohydrolase
   Cellotriose + Water <-> cellobiose + D-glucose  (cytosol)
   Genes: HMPREF1017_RS22780 or WP_032851872.1

11. 1,4-beta-D-Glucan glucohydrolase, EC 3.2.1.21
   cellobiose + Water -> 2 D-glucose  (cytosol)
   Genes: (HMPREF1017_RS08380 or WP_004305812.1 or HMPREF1017_RS02795 or HMPREF1017_RS23865 or WP_050541619.1 or WP_004307119.1 or WP_004302522.1 or WP_004302741.1 or WP_004302506.1 or WP_004302523.1 or HMPREF1017_RS23190 or HMPREF1017_RS22800 or WP_004302719.1 or HMPREF1017_RS23245 or HMPREF1017_RS10450 or WP_004302982.1 or HMPREF1017_RS10980 or HMPREF1017_RS22860 or WP_004302507.1 or WP_004307115.1 or HMPREF1017_RS23785 or HMPREF1017_RS21515 or HMPREF1017_RS15665 or HMPREF1017_RS23780 or HMPREF1017_RS23860 or HMPREF1017_RS02815 or HMPREF1017_RS11065 or WP_004302636.1) or (HMPREF1017_RS23675 or HMPREF1017_RS22735 or WP_004305326.1 or HMPREF1017_RS02360 or HMPREF1017_RS10200 or WP_032851839.1 or WP_004302614.1 or WP_032852218.1 or HMPREF1017_RS15960 or HMPREF1017_RS23665) or (HMPREF1017_RS22780 or WP_032851872.1)
   MetaNetX MNXR6106

12. D Glucose 1 phosphate D glucose 1 phosphate 6 phosphotransferase
   2 D-Glucose 1-phosphate + proton <-> Alpha-D-Glucose 1,6-bisphosphate + D-glucose  (cytosol)
   Genes: WP_004307082.1 or Bovatus_RS06170
   MetaNetX MNXR93696

13. beta-glucosidase (methyl-alpha-D-glucoside), EC 3.2.1.21
   Water + alpha-Methyl-D-glucoside <-> D-glucose + methanol  (cytosol)
   Genes: HMPREF1017_RS10450 or HMPREF1017_RS22800 or WP_004302719.1 or HMPREF1017_RS23245 or HMPREF1017_RS22860 or WP_004302507.1 or HMPREF1017_RS10980 or WP_004302982.1 or WP_004307119.1 or WP_050541619.1 or HMPREF1017_RS23190 or WP_004302523.1 or WP_004302506.1 or WP_004302741.1 or WP_004302522.1 or HMPREF1017_RS02795 or HMPREF1017_RS23865 or WP_004305812.1 or HMPREF1017_RS08380 or HMPREF1017_RS11065 or HMPREF1017_RS02815 or HMPREF1017_RS23780 or HMPREF1017_RS23860 or WP_004302636.1 or HMPREF1017_RS15665 or HMPREF1017_RS23785 or HMPREF1017_RS21515 or WP_004307115.1
   MetaNetX MNXR94312

14. beta-glucosidase, EC 3.2.1.21
   Water + beta-Methylglucoside <-> D-glucose + methanol  (cytosol)
   Genes: HMPREF1017_RS15665 or WP_004302636.1 or HMPREF1017_RS02815 or HMPREF1017_RS23860 or HMPREF1017_RS23780 or HMPREF1017_RS11065 or WP_004307115.1 or HMPREF1017_RS21515 or HMPREF1017_RS23785 or WP_004302522.1 or WP_004302741.1 or WP_004302523.1 or HMPREF1017_RS23190 or WP_004302506.1 or WP_050541619.1 or WP_004307119.1 or HMPREF1017_RS10980 or WP_004302982.1 or HMPREF1017_RS22860 or WP_004302507.1 or HMPREF1017_RS23245 or WP_004302719.1 or HMPREF1017_RS22800 or HMPREF1017_RS10450 or HMPREF1017_RS08380 or WP_004305812.1 or HMPREF1017_RS23865 or HMPREF1017_RS02795
   MetaNetX MNXR94313

15. Maltose phosphorylase, EC 2.4.1.8
   Maltose + hydrogenphosphate <-> beta D-Glucose 1-phosphate + D-glucose  (cytosol)
   Genes: WP_004306020.1
   MetaNetX MNXR93724

16. Sucrose:sucrose 1F-beta-D-fructosyltransferase
   2 Sucrose <-> 1F-beta-D-Fructosylsucrose + D-glucose  (cytosol)
   Genes: pncB or HMPREF1017_RS03795

17. Maltodextrin glucosidase (dextrin), EC 3.2.1.20
   Dextrin + 5 Water -> 6 D-glucose  (cytosol)
   MetaNetX MNXR94314

18. glycogen phosphorylase
   Glycogen + hydrogenphosphate -> D-Glucose 1-phosphate  (cytosol)
   Genes: HMPREF1017_RS17490 or HMPREF1017_RS05535
   MetaNetX MNXR93939

19. 3 phospho D glyceroyl phosphate alpha D glucose 1 phosphate 6 phosphotransferase
   3-Phospho-D-glyceroyl phosphate + D-Glucose 1-phosphate -> 3-Phospho-D-glycerate + Alpha-D-Glucose 1,6-bisphosphate  (cytosol)
   Genes: HMPREF1017_RS04425 or pfkA or HMPREF1017_RS01155 or HMPREF1017_RS05530 or WP_004306468.1 or WP_004307443.1

20. Glucose-1-phosphate cytidylyltransferase (EC 2.7.7.33)
   CTP + D-Glucose 1-phosphate + proton <-> CDPglucose + Diphosphate  (cytosol)
   Genes: HMPREF1017_RS16340 or WP_004304006.1
   MetaNetX MNXR71287

21. Maltodextrin Glucosidase (Maltotriose), EC 3.2.1.20
   Water + maltotriose -> D-glucose + Maltose  (cytosol)
   MetaNetX MNXR101619

22. Amylomaltase (maltotriose), EC 2.4.1.25
   Maltose + maltotriose -> D-glucose + Maltotetraose  (cytosol)
   Genes: HMPREF1017_RS04915
   MetaNetX MNXR94163

23. Amylomaltase (maltotetraose), EC 2.4.1.25
   Maltose + Maltotetraose -> D-glucose + maltopentaose  (cytosol)
   Genes: HMPREF1017_RS04915
   MetaNetX MNXR94164

24. Amylomaltase (maltopentaose), EC 2.4.1.25
   Maltose + maltopentaose -> D-glucose + Maltohexaose  (cytosol)
   Genes: HMPREF1017_RS04915
   MetaNetX MNXR94165

25. Amylomaltase (maltohexaose), EC 2.4.1.25
   Maltose + Maltohexaose -> D-glucose + maltoheptaose  (cytosol)
   Genes: HMPREF1017_RS04915
   MetaNetX MNXR94166

26. Alpha-Glucosidase, EC 3.2.1.20
   Water + Maltose -> 2 D-glucose  (cytosol)
   Genes: (WP_004303522.1 or WP_032852085.1 or WP_004305619.1 or WP_004305039.1 or WP_004307215.1 or HMPREF1017_RS09790 or HMPREF1017_RS19370 or HMPREF1017_RS08125 or WP_004305323.1 or HMPREF1017_RS21700 or WP_004302975.1 or WP_004305068.1 or WP_032852086.1 or WP_004305427.1 or WP_004305880.1 or HMPREF1017_RS02310 or HMPREF1017_RS10215 or HMPREF1017_RS02295) or (HMPREF1017_RS21710 or WP_004305329.1 or HMPREF1017_RS10190 or WP_032852197.1 or WP_004302973.1 or WP_032852171.1)
   KEGG R00028; MetaNetX MNXR101350

27. maltose O-acetyltransferase, EC 2.3.1.79
   Acetyl-CoA + Maltose <-> Acetyl-maltose + Coenzyme A  (cytosol)
   Genes: HMPREF1017_RS09230 or WP_004307577.1 or HMPREF1017_RS16455 or WP_004305590.1
   MetaNetX MNXR3392

28. maltose trehalose isomerase, EC 5.4.99.16
   Trehalose <-> Maltose  (cytosol)
   Genes: scpA or HMPREF1017_RS04605 or HMPREF1017_RS04600
   MetaNetX MNXR3648

29. pullulane hydrolysis by alpha-1,6 pullulanase and alpha-amylase, periplasmatic
   399 Water + pullulan (n=1200 repeat units, alpha-1,4 and alph-1,6 bounds) -> 400 maltotriose  (periplasm)

30. alpha,alpha-trehalose-phosphate synthase (UDP-forming), EC 2.4.1.15
   D-Glucose 6-phosphate + UDPglucose -> proton + alpha,alpha-Trehalose 6-phosphate + UDP  (cytosol)
   Genes: HMPREF1017_RS05870
   MetaNetX MNXR69996

31. trehalose-phosphatase, EC 3.1.3.12
   Water + alpha,alpha-Trehalose 6-phosphate -> hydrogenphosphate + Trehalose  (cytosol)
   Genes: HMPREF1017_RS05870
   MetaNetX MNXR5121

32. Alpha, Alpha-Trehalase, EC 3.2.1.28
   Water + Trehalose -> 2 D-glucose  (cytosol)
   Genes: WP_032852091.1
   KEGG R06103; MetaNetX MNXR95163

Genes: WP_032851872.1, HMPREF1017_RS22780, HMPREF1017_RS04915, HMPREF1017_RS08380, WP_004305812.1, HMPREF1017_RS02795, HMPREF1017_RS23865, WP_050541619.1, WP_004307119.1, WP_004302522.1, WP_004302741.1, WP_004302506.1, WP_004302523.1, HMPREF1017_RS23190, HMPREF1017_RS22800, WP_004302719.1, HMPREF1017_RS23245, HMPREF1017_RS10450, WP_004302982.1, HMPREF1017_RS10980, HMPREF1017_RS22860, WP_004302507.1, WP_004307115.1, HMPREF1017_RS23785, HMPREF1017_RS21515, HMPREF1017_RS15665, HMPREF1017_RS23780, HMPREF1017_RS23860, HMPREF1017_RS02815, HMPREF1017_RS11065, WP_004302636.1, HMPREF1017_RS23675, HMPREF1017_RS22735, WP_004305326.1, HMPREF1017_RS02360, HMPREF1017_RS10200, WP_032851839.1, WP_004302614.1, WP_032852218.1, HMPREF1017_RS15960, HMPREF1017_RS23665, HMPREF1017_RS04425, pfkA, HMPREF1017_RS01155, HMPREF1017_RS05530, WP_004306468.1, WP_004307443.1, HMPREF1017_RS16340, WP_004304006.1, WP_004307082.1, Bovatus_RS06170, HMPREF1017_RS17490, HMPREF1017_RS05535, WP_004303522.1, WP_032852085.1, WP_004305619.1, WP_004305039.1, WP_004307215.1, HMPREF1017_RS09790, HMPREF1017_RS19370, HMPREF1017_RS08125, WP_004305323.1, HMPREF1017_RS21700, WP_004302975.1, WP_004305068.1, WP_032852086.1, WP_004305427.1, WP_004305880.1, HMPREF1017_RS02310, HMPREF1017_RS10215, HMPREF1017_RS02295, HMPREF1017_RS21710, WP_004305329.1, HMPREF1017_RS10190, WP_032852197.1, WP_004302973.1, WP_032852171.1, HMPREF1017_RS09230, WP_004307577.1, HMPREF1017_RS16455, WP_004305590.1, WP_004306020.1, scpA, HMPREF1017_RS04605, HMPREF1017_RS04600, pncB, HMPREF1017_RS03795, HMPREF1017_RS05870, WP_032852091.1